A KEGG organism pathway
Organism: Arthrobacter sp. PGP41 (Prokaryotes > Bacteria > Actinomycetota > Arthrobacter)
Genes are placed on KEGG's reference pathway by orthology. The organism may not use every step.

Reactions
- L-Tyrosine <=> 3-(4-Hydroxyphenyl)pyruvate. L-Tyrosine + 2-Oxoglutarate <=> 3-(4-Hydroxyphenyl)pyruvate + L-Glutamate (R00734, EC 2.6.1.1, 2.6.1.9). Catalysed by aspartate aminotransferase: C3B78_06770, C3B78_14355; histidinol-phosphate aminotransferase: hisC (C3B78_04750), C3B78_06975, C3B78_17640, C3B78_19015.
- Prephenate => 3-(4-Hydroxyphenyl)pyruvate. Prephenate + NAD+ <=> 3-(4-Hydroxyphenyl)pyruvate + CO2 + NADH + H+ (R01728, EC 1.3.1.12). Catalysed by prephenate dehydrogenase: C3B78_07295.

This pathway is Novobiocin biosynthesis - Arthrobacter sp. PGP41.
KEGG pathway arth00401
Class: Metabolism > Biosynthesis of other secondary metabolites
